2676753.3 (emmamglass/Gardnerella_Pangenome): Reactions with no subsystem
Organism: Bifidobacteriaceae bacterium NR043
101 reactions and 62 genes.
Identifiers like rum:CK1_05510 are KEGG genes, often of other species, which seem to stand in for this genome's matching genes.

1. (Deoxyribonucleotide)n:5'-phospho-(deoxyribonucleotide)m ligase (AMP-forming, NMN-forming), EC 6.5.1.2
   NAD + DNA 5'-phosphate <=> Nicotinamide ribonucleotide + DNA + AMP  (cytosol)
   Genes: rum:CK1_05510 or gva:HMPREF0424_0781 or rmc:RMONA_03735

2. (Deoxyribonucleotide)n:5'-phospho-(deoxyribonucleotide)m ligase (AMP-forming), EC 6.5.1.1
   DNA 5'-phosphate + ATP <=> PPi + AMP + DNA  (cytosol)
   Genes: pek:FFJ24_021275

3. dTDPglucose 4-epimerase, EC 5.1.3.2
   dTDPglucose <=> dTDP-galactose  (cytosol)
   Genes: gva:HMPREF0424_1119

4. Os03g0599800 protein, EC 5.4.99.30
   UDP-L-arabinofuranose <=> UDP-L-arabinose  (cytosol)
   Genes: gva:HMPREF0424_1179 or lacy:A4V08_23345

5. Monocarboxylic acid amide amidohydrolase, EC 3.5.1.4
   Monocarboxylic acid amide + H2O <=> Carboxylic acid + NH3  (cytosol)
   Genes: vei:Veis_0353 or lagg:B0E33_10030

6. ATP:N-acetyl-D-glucosamine 1-phosphotransferase, EC 2.7.1.162
   N-Acetyl-beta-D-glucosamine + ATP <=> 2-acetamido-2-deoxy-1-O-phosphonato-alpha-D-glucopyranose + ADP + H+  (cytosol)
   Genes: mro:MROS_1678

7. ATP:adenylylsulfate 3'-phosphotransferase, EC 2.7.1.25
   Adenylylselenate + ATP <=> 3'-Phosphoadenylylselenate + ADP + H+  (cytosol)
   Genes: pmob:HG718_01310 or abq:ABAZ39_06030 or rpd:RPD_1153 or rpe:RPE_1761 or gak:X907_0578

8. tRNA uridine 5-carboxymethylaminomethyl modification
   Glycine + 5-Formyltetrahydrofolate + tRNA containing s2U + AH2 <=> tRNA containing cnm5s2U + H2O + Tetrahydrofolate + A  (cytosol)
   Genes: xph:XppCFBP6546_11865 or drm:Dred_3324

9. Pled, EC 2.7.7.65
   2 GTP <=> cdiGMP + 2 PPi + 2 H+  (cytosol)
   Genes: cpaf:C6V80_04745 or gba:J421_2715 or scl:sce8626 or mbu:Mbur_1899 or mpy:Mpsy_1340 or pcay:FRD00_28285

10. 3'(2'),5'-BISPHOSPHATE-NUCLEOTIDASE-RXN, EC 3.1.3.7
   H2O + Adenosine 3-5-bisphosphate => Phosphate + AMP  (cytosol)
   Genes: dal:Dalk_2742 or kst:KSMBR1_2007 or gva:HMPREF0424_0442

11. L-lysine:[tRNA(Ile2)]-cytidine34 ligase (AMP-forming), EC 6.3.4.19
   [tRNA(Ile2)]-cytidine34 + ATP + L-Lysine <=> [tRNA(Ile2)]-lysidine34 + H2O + PPi + AMP  (cytosol)
   Genes: gva:HMPREF0424_1134 or dge:Dgeo_0991

12. Fructokinase, EC 2.7.1.1, 2.7.1.4
   ATP + D-Fructose <=> ADP + H+ + D-fructose-6-phosphate  (cytosol)
   Genes: gva:HMPREF0424_0462

13. Dolichyl-Diphosphooligosaccharide:Protein-L-Asparagine Oligopolysaccharidotransferase, EC 2.4.1.119, 2.4.99.18
   Protein asparagine + Oligosaccharide-PP-Dol <=> Glycoprotein with the oligosaccharide chain attached by N-glycosyl linkage to protein L-asparagine + Dolichyl diphosphate  (cytosol)
   Genes: ndv:NDEV_0103

14. N-Acetylmuramoyl-Ala amidohydrolase, EC 3.5.1.28
   N-Acetylmuramoyl-Ala + H2O <=> N-Acetyl-D-muramoate + L-Alanine  (cytosol)
   Genes: lagl:BEN83_03485 or cth:Cthe_0605 or aur:HMPREF9243_1865

15. Protein synthesis (B. subtilis)
   0.4928 L-Glutamate + 0.7723 Glycine + 0.5051 L-Alanine + 0.6114 L-Lysine + 0.2801 L-Aspartate + 0.3653 L-Arginine + 0.4928 L-Glutamine + 0.4091 L-Serine + 0.2145 L-Methionine + 0.1028 L-Tryptophan + 0.3329 L-Phenylalanine + 0.2097 L-Tyrosine + 0.1073 L-Cysteine + 0.6555 L-Leucine + 0.1546 L-Histidine + 0.3041 L-Proline + 0.2801 L-Asparagine + 0.5807 L-Valine + 0.3526 L-Threonine + 0.5107 L-Isoleucine <=> Protein  (cytosol)

16. rxn05787
   Protein <=> L-Glutamyl-tRNA-Glu  (cytosol)

17. Glutamyl-tRNA synthetase, mitochondrial
   ATP + L-Glutamate <=> PPi + AMP + L-Glutamyl-tRNA-Glu  (cytosol)

18. L Glutamate Trna Glu Ligase Amp Forming
   33 ATP + 26 L-Glutamate + 12 tRNA-Glu <=> 22 PPi + 43 AMP + 39 H+ + 6 L-Glutamyl-tRNA-Glu  (cytosol)

19. Protein biosynthesis
   0.5 L-Alanine + 0.25 L-Arginine + 0.5 L-Asparagine + 0.5 L-Aspartate + 0.05 L-Cysteine + 0.25 L-Glutamine + 0.5 L-Glutamate + 0.5 Glycine + 0.05 L-Histidine + 0.5 L-Isoleucine + 0.5 L-Leucine + 0.5 L-Lysine + 0.25 L-Methionine + 0.5 L-Phenylalanine + 0.25 L-Proline + 0.5 L-Serine + 0.5 L-Threonine + 0.05 L-Tryptophan + 0.25 L-Tyrosine + 0.5 L-Valine + H2O + 20 ATP => Protein biosynthesis + 20 ADP + 20 Phosphate  (cytosol)

20. Biomass Reaction
   0.4 Protein biosynthesis + 0.15 RNA transcription + 0.05 DNA replication + 0.05 Lipid + 0.2 Cofactor Pool + 20 H2O + 20 ATP => Biomass + 20 ADP + 20 Phosphate  (cytosol)

21. 1,4-alpha-glucan branching enzyme / starch branching enzyme class II (SBE2-1), EC 2.4.1.18
   2 Amylose <=> Starch  (cytosol)
   Genes: dgi:Desgi_3993 or gva:HMPREF0424_0597

22. [matodextrin has been excluded, C unbalanced]beta-amylase (BMY1) / 1,4-alpha-D-glucan maltohydrolase, EC 3.2.1.2
   H2O + Starch <=> Maltose  (cytosol)
   Genes: gva:HMPREF0424_0609 or hea:HL652_19300 or gva:HMPREF0424_1294

23. Alpha-Amylase, Amy3, Putative / 1,4-Alpha-D-Glucan Glucanohydrolase, Putative, EC 3.2.1.1
   Starch <=> Dextrin  (cytosol)
   Genes: gva:HMPREF0424_0609 or gva:HMPREF0424_1294

24. Isomaltase, EC 3.2.1.10
   2 H2O + Dextrin <=> 2 ALPHA-D-GLUCOSE  (cytosol)
   Genes: gva:HMPREF0424_1332

25. R06199, EC 3.2.1.10, 3.2.1.3
   H2O + Dextrin <=> ALPHA-D-GLUCOSE  (cytosol)
   Genes: gva:HMPREF0424_1332

26. ADP Glucose Pyrophosphorylase, EC 2.7.7.27
   50 ATP + 50 Glucose-1-phosphate <=> 50 ADP + 50 PPi + Starch  (cytosol)

27. Glucose 6-Phosphate Dehydrogenase (G6P-A), EC 1.1.1.49
   NADP + 6-O-phosphonato-alpha-D-glucopyranose <=> NADPH + H+ + 6-phospho-D-glucono-1-5-lactone  (cytosol)
   Genes: gva:HMPREF0424_0185

28. Atp:L-Selenomethione S-Adenosyltransferase, EC 2.5.1.6
   H2O + ATP + Selenomethionine <=> Se-Adenosylselenomethionine + Phosphate + PPi + H+  (cytosol)
   Genes: gva:HMPREF0424_0913

29. (S)-2-Aceto-2-hydroxybutanoate pyruvate-lyase (carboxylating), EC 2.2.1.6
   2-Oxobutyrate + 2-Hydroxyethyl-ThPP <=> 2-Aceto-2-hydroxybutanoate + TPP  (cytosol)
   Genes: gva:HMPREF0424_1043

30. (S)-2-Acetolactate pyruvate-lyase (carboxylating), EC 2.2.1.6
   2-Hydroxyethyl-ThPP + Pyruvate <=> (2S)-2-hydroxy-2-methyl-3-oxobutanoate + TPP  (cytosol)
   Genes: gva:HMPREF0424_1043

31. 2-Acetolactate pyruvate-lyase (carboxylating), EC 2.2.1.6
   Pyruvate + 2-Hydroxyethyl-ThPP <=> TPP + ALCTT  (cytosol)
   Genes: gva:HMPREF0424_1043

32. tRNA-guanine:queuine tRNA-ribosyltransferase, EC 2.4.2.29
   Base Q + tRNA guanine <=> tRNA queuine + Guanine  (cytosol)
   Genes: gva:HMPREF0424_1343

33. acyl-ACP:1-acyl-sn-glycerol-3-phosphate 2-O-acyltransferase, EC 2.3.1.51
   Acyl-[acyl-carrier protein] + 1-Acyl-sn-glycerol 3-phosphate <=> 1,2-diacyl-sn-glycerol 3-phosphate + ACP  (cytosol)
   Genes: aey:CDG81_06980 or gva:HMPREF0424_0688

34. glycoprotein-phosphatidylinositol phosphatidohydrolase, EC 3.1.4.50
   H2O <=> 1,2-diacyl-sn-glycerol 3-phosphate  (cytosol)

35. 1-tetradecanoyl-sn-glycerol 3-phosphate O-acyltransferase (n-C14:0), EC 2.3.1.51
   1-tetradecanoyl-sn-glycerol 3-phosphate + H+ + Myristoyl-ACP <=> 1,2-ditetradecanoyl-sn-glycerol 3-phosphate + ACP  (cytosol)

36. glycerol-3-phosphate acyltransferase (C14:0), EC 2.3.1.15
   Glycerol-3-phosphate + Myristoyl-ACP <=> ACP + 1-tetradecanoyl-sn-glycerol 3-phosphate  (cytosol)

37. Butyryl [Acyl Carrier Protein] Malonyl [Acyl Carrier Protein] C Acyltransferase Decarboxylating
   18 H+ + 15 Butyryl-ACP + 4 Malonyl-acyl-carrierprotein- <=> 4 CO2 + 4 3-Oxohexanoyl-[acp] + 15 ACP  (cytosol)

38. diacylglycerol kinase (n-C14:0), EC 2.7.1.107
   1,2-Diacyl-sn-glycerol ditetradecanoyl + ATP <=> 1,2-ditetradecanoyl-sn-glycerol 3-phosphate + ADP  (cytosol)

39. CDP-Diacylglycerol pyrophostatase (n-C14:0), EC 3.6.1.26
   CDP-1,2-ditetradecanoylglycerol + H2O <=> CMP + H+ + 1,2-ditetradecanoyl-sn-glycerol 3-phosphate  (cytosol)

40. CTP,CTP,ATP:tRNA cytidylyl,cytidylyl,adenylyltransferase, EC 2.7.7.72
   tRNA precursor + ATP + 2 CTP <=> tRNA with a 3' CCA end + 3 PPi  (cytosol)
   Genes: chu:CHU_2535

41. ATP:tRNA adenylyltransferase, EC 2.7.7.72
   tRNA with a 3' CC + ATP <=> PPi + H+ + tRNA with a 3' CCA end  (cytosol)
   Genes: chu:CHU_2535

42. CTP:tRNA cytidylyltransferase, EC 2.7.7.72
   CTP + tRNA precursor <=> tRNA with a 3' cytidine + PPi  (cytosol)
   Genes: chu:CHU_2535

43. CTP:tRNA cytidylyltransferase, EC 2.7.7.72
   CTP + tRNA with a 3' cytidine <=> tRNA with a 3' CC + PPi + H+  (cytosol)
   Genes: chu:CHU_2535

44. Cyanoglycoside glucohydrolase, EC 3.2.1.21
   Cyanoglycoside + H2O <=> Cyanohydrin + D-Glucose  (cytosol)
   Genes: now:GBF35_11770

45. B-Galactosidase, EC 3.2.1.108, 3.2.1.23
   Galactose + D-Glucose => LACT + H2O  (cytosol)
   Genes: bbf:BBB_0459

46. O3-Acetyl-L-serine acetate-lyase (adding hydrogen sulfide), EC 2.5.1.47, 2.5.1.49
   H2S2O3 + O-Acetyl-L-serine + trdrd <=> Acetate + H+ + Sulfite + L-Cysteine + trdox  (cytosol)
   Genes: gva:HMPREF0424_0640 or pfla:Pflav_073950 or gvg:HMPREF0421_21031

47. biotin-synthase--ala-L-producing
   Dethiobiotin + 2 S-Adenosyl-L-methionine + L-Cysteine => L-Alanine + 2 L-Methionine + BIOT + 2 Deoxyadenosine  (cytosol)

48. Cofactor Pool
   0.005 Mn2+ + 0.005 Na+ + 0.005 Fe2+ + 0.005 K+ + 0.005 BIOT + 0.005 PAN + 0.005 Pyridoxol + 0.005 Folate + 0.005 Nicotinamide + 0.005 ABEE + 0.005 Riboflavin + 0.005 Thiamin + 0.005 Co2+ + 0.005 Mg + 0.005 Ca2+ + 0.005 Cl- + 0.005 Acetyl-CoA + 0.0005 CoA + 0.0005 FAD + 0.005 NAD + 0.005 NADH + 0.005 NADP + 0.005 NADPH + 0.005 ATP + 0.005 ADP + 0.5 Phosphate + 0.005 PPi + 0.005 GTP + 0.005 GDP => Cofactor Pool  (cytosol)

49. biotin synthase (ala-L producing)
   L-Cysteine + Dethiobiotin => L-Alanine + 2 H+ + BIOT  (cytosol)

50. R05617_c
   14 Farnesylfarnesylgeraniol + 37 1-4-Dihydroxy-2-naphthoate <=> 47 2dmmq7 + 27 CO2 + 14 PPi + 135 H+  (cytosol)
   Genes: gva:HMPREF0424_0615

51. Atp R Mevalonate 5 Phosphotransferase
   9 ATP + 2 Mevalonic acid => 9 5-phosphomevalonate + 9 ADP + 11 H+  (cytosol)
   Genes: gva:HMPREF0424_0312

52. Cellulose Synthase (Udp-Forming), EC 2.4.1.12
   UDP-glucose <=> Cellulose + UDP  (cytosol)
   Genes: kpr:KPR_5020

53. biotin carboxylase, EC 6.3.4.14
   ATP + H2CO3 + Holo-[carboxylase] <=> Carboxybiotin-carboxyl-carrier protein + ADP + Phosphate + H+  (cytosol)
   Genes: gva:HMPREF0424_1199

54. RXN-11040
   Selenide <=> Selenocysteine  (cytosol)

55. myristoyl-UDP-glucosyltransferase (monoglucosyl)
   UDP-glucose + 1,2-Diacyl-sn-glycerol ditetradecanoyl <=> UDP + Monoglucosyl-1,2 dimyristoylglycerol  (cytosol)

56. Lipid composition
   0.005 Phosphatidylglycerophosphate ditetradecanoyl + 0.005 Phosphatidylglycerophosphate dihexadecanoyl + 0.005 Phosphatidylglycerol dioctadecanoyl + 0.005 Diglucosyl-1,2 dipalmitoylglycerol + 0.005 Diglucosyl-1,2 dimyristoylglycerol + 0.005 Monoglucosyl-1,2 dipalmitoylglycerol + 0.005 Monoglucosyl-1,2 dimyristoylglycerol => Lipid  (cytosol)

57. myristoyl-UDP-glucosyltransferase (diglucosyl)
   UDP-glucose + Monoglucosyl-1,2 dimyristoylglycerol <=> UDP + Diglucosyl-1,2 dimyristoylglycerol  (cytosol)

58. acyl-CoA:malonyl-CoA C-acyltransferase (decarboxylating, oxoacyl-, EC 2.3.1.161
   Dihydromonacolin L => 11 NADPH + S-Adenosyl-L-methionine + Acetyl-CoA + 10 H+ + 8 Malonyl-CoA  (cytosol)

59. S-adenosyl-L-methionine:rRNA (guanine-N2-)-methyltransferase, EC 2.1.1.171, 2.1.1.172, 2.1.1.173
   S-Adenosyl-L-methionine + rRNA <=> rRNA containing N2-methylguanine + S-Adenosyl-homocysteine  (cytosol)
   Genes: gva:HMPREF0424_0321 or gva:HMPREF0424_0582 or dsf:UWK_00711 or lxy:O159_26620

60. precorrin-6Y C5,15-methyltransferase (decarboxylating), EC 2.1.1.132
   Cobalt-precorrin 6B + 2 S-Adenosyl-L-methionine <=> Cobalt-precorrin 8 + CO2 + 2 S-Adenosyl-homocysteine + H+  (cytosol)
   Genes: lmh:LMHCC_1455

61. S-Adenosyl-L-methionine:tRNA (guanine-N1-)-methyltransferase
   S-Adenosyl-L-methionine + tRNA guanine <=> tRNA containing N1-methylguanine + S-Adenosyl-homocysteine + H+  (cytosol)
   Genes: gva:HMPREF0424_0323

62. Glycine/Sarcosine/Dimethylglycine N-Methyltransferase, EC 2.1.1.162
   3 S-Adenosyl-L-methionine + Glycine <=> BET + 3 S-Adenosyl-homocysteine + 3 H+  (cytosol)

63. Fatty acid oxidation (double bond on even num. carbon), peroxisomal
   Octadecenoyl-CoA + 8 H2O + 8 NAD + NADPH + 8 O2 + 8 CoA <=> 8 NADH + NADP + 9 Acetyl-CoA + 8 H2O2 + 8 H+  (cytosol)

64. Fatty acid oxidation (octadecanoate)
   8 FADH2 + 8 NADH + PPi + AMP + 9 Acetyl-CoA + 9 H+ => 8 H2O + ATP + 8 NAD + 9 CoA + 8 FAD + ocdca  (cytosol)

65. Phospholipase A2 (phosphatidate, n-C18:0) (periplasm), EC 3.1.1.4
   1,2-dioctadecanoyl-sn-glycerol 3-phosphate + H2O <=> ocdca + 2 H+ + 1-octadecanoyl-sn-glycerol 3-phosphate  (cytosol)

66. stearoyl-1-acylglycerol-3-phosphate O-acyltransferase, EC 2.3.1.51
   strcoa + H+ + 1-octadecanoyl-sn-glycerol 3-phosphate <=> CoA + 1,2-dioctadecanoyl-sn-glycerol 3-phosphate  (cytosol)

67. cardiolipin hydrolase (periplasm, n-C18:0)
   cardiolipin tetraoctadecanoyl + H2O <=> 1,2-dioctadecanoyl-sn-glycerol 3-phosphate + Phosphatidylglycerol dioctadecanoyl  (cytosol)

68. cardiolipin synthase (periplasmic, n-C18:0)
   2 Phosphatidylglycerol dioctadecanoyl <=> Glycerol + cardiolipin tetraoctadecanoyl  (cytosol)

69. para-aminobenzoate synthetase component II
   L-Glutamine + Chorismate => ABEE + Pyruvate + L-Glutamate + H+  (cytosol)

70. RNA transcription
   0.5 CTP + 0.5 UTP + 2 ATP + 0.5 GTP + H2O => RNA transcription + 2 ADP + 2 Phosphate + PPi  (cytosol)

71. CDP diacylglycerol inositon 3-phosphatidyltransferase
   CDP-1,2-dihexadecanoylglycerol + L-Inositol <=> CMP + H+ + 1-Phosphatidyl-myo-inositol  (cytosol)

72. phospholipase C
   H2O + 1-Phosphatidyl-myo-inositol <=> 1,2-Diacyl-sn-glycerol dihexadecanoyl + H+ + Inositol 1-phosphate  (cytosol)

73. palmitoyl-UDP-glucosyltransferase (monoglucosyl)
   UDP-glucose + 1,2-Diacyl-sn-glycerol dihexadecanoyl <=> UDP + Monoglucosyl-1,2 dipalmitoylglycerol  (cytosol)

74. palmitoyl-UDP-glucosyltransferase (diglucosyl)
   UDP-glucose + Monoglucosyl-1,2 dipalmitoylglycerol <=> UDP + Diglucosyl-1,2 dipalmitoylglycerol  (cytosol)

75. Dihydroxy-acid dehydratase, mitochondrial
   3-Methyl-2-oxobutanoate => 2-Oxo-3-hydroxyisovalerate  (cytosol)

76. Glycerophosphodiester phosphodiesterase GDE1
   H2O => Choline + Glycerol-3-phosphate  (cytosol)

77. Phosphatidylglycerol synthase (n-C14:0), EC 2.7.8.5
   Glycerol-3-phosphate + CDP-1,2-ditetradecanoylglycerol <=> CMP + Phosphatidylglycerophosphate ditetradecanoyl  (cytosol)

78. Phosphatidylglycerol synthase (n-C16:0), EC 2.7.8.5
   Glycerol-3-phosphate + CDP-1,2-dihexadecanoylglycerol <=> CMP + Phosphatidylglycerophosphate dihexadecanoyl  (cytosol)

79. choline oxidase, EC 1.1.3.17
   H2O + 2 O2 + Choline => 2 H2O2 + H+ + BET  (cytosol)

80. rxn07060, EC 3.2.1.110
   H2O => L-Serine  (cytosol)

81. L-serine:tRNASec ligase (AMP-forming), EC 6.1.1.11
   tRNA(Sec) + ATP + L-Serine <=> L-Seryl-tRNA(Sec) + 2 ADP + PPi + AMP  (cytosol)
   Genes: gvg:HMPREF0421_20415

82. Phosphatidylserine Synthase, Yeast-Specific
   L-Serine + 0.01 CDP-diacylglycerol <=> CMP + H+ + 0.01 ps_BS  (cytosol)

83. Lysdh, EC 1.4.1.18
   NAD + L-Lysine => NADH + NH3 + 2 H+ + delta1-Piperideine-6-L-carboxylate  (cytosol)

84. dihydrodipicolinate reductase
   delta1-Piperideine-6-L-carboxylate + NADP => Dihydrodipicolinate + NADPH + H+  (cytosol)

85. DIHYDRODIPICSYN-RXN
   Dihydrodipicolinate => Pyruvate + L-Aspartate4-semialdehyde  (cytosol)

86. UGT2_BS
   3 UDP-glucose + 0.01 1,2-Diacyl-sn-glycerol <=> 0.01 t12dg_BS + 3 UDP + 3 H+  (cytosol)

87. UDP-glucosyltransferase (triglucosyl)
   UDP-glucose + d12dg_BS <=> UDP + H+ + t12dg_BS  (cytosol)

88. rxn06477
   Cycloartenol <=> Zymosterol  (cytosol)

89. rxn03190, EC 1.1.1.170, 1.1.1.270, 1.14.13.72
   2 CO2 + Zymosterol => 6 NADPH + 6 O2 + 6 H+  (cytosol)

90. Minor Teichoic Acid Synthesis (N=30)
   30 UDP-N-acetyl-D-galactosamine + 30 H2O + 30 UDP-glucose <=> tcam + 30 UDP + 60 H+ + 30 UMP  (cytosol)

91. TECA4S
   H2O + 30 UDP-glucose + 30 UDP-N-acetyl-D-galactosamine <=> 30 UDP + 30 H+ + 30 UMP + tcam  (cytosol)

92. DNA replication
   dATP + 0.5 dCTP + TTP + 0.5 dGTP + 4 ATP + H2O => DNA replication + 4 ADP + 4 Phosphate + PPi  (cytosol)

93. stearoyl-CoA desaturase (n-C18:0CoA -> n-C18:1CoA)
   NADPH + O2 + 2 H+ + strcoa <=> 2 H2O + NADP + Octadecenoyl-CoA  (cytosol)

94. UDP-glucosyltransferase (monoglucosyl)
   UDP-glucose + 1,2-Diacyl-sn-glycerol <=> UDP + H+ + m12dg_BS  (cytosol)

95. UDP-glucosyltransferase (diglucosyl)
   m12dg_BS + UDP-glucose <=> d12dg_BS + UDP + H+  (cytosol)

96. Pyridoxal 5'-Phosphate Synthase (Glutamine Hydrolyzing), EC 4.3.3.6
   NH3 + ribose-5-phosphate + Glyceraldehyde3-phosphate => 4 H2O + Phosphate + Pyridoxal phosphate + H+  (cytosol)

97. Urea Amidohydrolase
   2 H2O + 2 Urea => 2 CO2 + 3 NH3  (cytosol)

98. Nitrite:Nitrite Oxidoreductase, EC 1.7.6.1
   3 Nitrite <=> Nitrate + 2 NO + H2O + H+  (cytosol)

99. nitric oxide, NAD(P)H2:oxygen oxidoreductase, EC 1.14.12.17
   NADH + 2 O2 + 2 NO => NAD + H+ + 2 Nitrate  (cytosol)

100. rxn41785_c, EC 1.17.1.11
   NAD + 2 Formate + 2 Oxidized-ferredoxins <=> NADH + 2 CO2 + H+ + 2 Reduced-ferredoxins  (cytosol)

101. rxn41598_c, EC 1.18.6.2
   N2 + 40 H2O + 40 ATP + 12 Reduced-ferredoxins <=> 3 H2 + 40 ADP + 40 Phosphate + 2 NH3 + 26 H+ + 12 Oxidized-ferredoxins  (cytosol)